Glyoxylate and dicarboxylate metabolism in Ligilactobacillus salivarius
Subsystem of Lactobacillus salivarius strain KLW005 (Tjmoutinho/Lactobacillus), a genome-scale metabolic model of Ligilactobacillus salivarius. It holds 5 reactions and 5 genes.
The model file names no subsystems; reactions are grouped by the subsystem or pathway that their identifiers have in BiGG, VMH, KEGG or MetaCyc, so a group may be only a fragment of its pathway.

1. (R)-Glycerate:NAD+ oxidoreductase, EC 1.1.1.60
   NAD + Glycerate ⇌ NADH + H+ + Tartronate semialdehyde  (cytosol)
   Genes: (1624_.SBML_DOT__peg_._1992 or 1624_.SBML_DOT__peg_._301) or (1624_.SBML_DOT__peg_._1992 or 1624_.SBML_DOT__peg_._301)

2. (R)-Glycerate:NADP+ oxidoreductase, EC 1.1.1.60
   NADP + Glycerate ⇌ NADPH + H+ + Tartronate semialdehyde  (cytosol)
   Genes: (1624_.SBML_DOT__peg_._1992 or 1624_.SBML_DOT__peg_._301) or (1624_.SBML_DOT__peg_._1992 or 1624_.SBML_DOT__peg_._301)

3. glycine synthase, EC 1.4.4.2, 1.8.1.4, 2.1.2.10
   NAD + Glycine + Tetrahydrofolate ⇌ NADH + CO2 + NH3 + 5-10-Methylenetetrahydrofolate  (cytosol)
   Genes: 1624_.SBML_DOT__peg_._490

4. 2-Phosphoglycolate phosphohydrolase, EC 3.1.3.18
   H2O + 2-Phosphoglycolate → Phosphate + Glycolate  (cytosol)
   Genes: 1624_.SBML_DOT__peg_._1857

5. hydroxypyruvate carboxy-lyase (glycolaldehyde-forming), EC 4.1.1.40
   H+ + Hydroxypyruvate ⇌ CO2 + Glycolaldehyde  (cytosol)
   Genes: 1624_.SBML_DOT__peg_._1006

Genes: 1624_.SBML_DOT__peg_._1992, 1624_.SBML_DOT__peg_._301, 1624_.SBML_DOT__peg_._490, 1624_.SBML_DOT__peg_._1857, 1624_.SBML_DOT__peg_._1006